One subsystem of Model Exported from COBRA Toolbox (emilpaulitz/PCM), a genome-scale metabolic model of an organism or community that the file does not name: 8 reactions and 2 genes.

- L-Tryptophan [chloroplast] → L-Tryptophan [cytosol] + Melatonin biosynthesis ex-/import constraint [chloroplast]. transport of tryptophan, no gene assigned.
- 5-Methoxytryptamine [cytosol] + Melatonin biosynthesis ex-/import constraint [chloroplast] → 5-Methoxytryptamine [chloroplast]. transport of 5-methoxytryptamine, no gene assigned.
- [FA0705] CoA 2:0 [Acetyl coenzyme A] + 5-Methoxytryptamine + 0.607485 prot_Q7X9V3 → Melatonin + Coenzyme A in the chloroplast. SNAT reaction producing melatonin, encoded by At1g32070.
- Melatonin [chloroplast] → Melatonin [cytosol] + Melatonin precursor export pseudo metabolite [chloroplast]. transport of melatonin, no gene assigned.
- Serotonin [cytosol] + Melatonin biosynthesis ex-/import constraint [chloroplast] → Serotonin [chloroplast]. transport of serotonin, no gene assigned.
- [FA0705] CoA 2:0 [Acetyl coenzyme A] + Serotonin + 0.234352 prot_Q9C666 → N-Acetylserotonin + Coenzyme A in the chloroplast. acetyl-CoA:aralkylamine N-acetyltransferase (EC 2.3.1.87), encoded by At1g26220. Imported from aragem model, gpr from Uniprot
- N-Acetylserotonin [chloroplast] → N-Acetylserotonin [cytosol] + Melatonin precursor export pseudo metabolite [chloroplast]. transport of N-Acetylserotonin, no gene assigned.
- [FA0705] CoA 2:0 [Acetyl coenzyme A] + Serotonin + 0.307261 prot_Q7X9V3 → N-Acetylserotonin + Coenzyme A in the chloroplast. acetyl-CoA:aralkylamine N-acetyltransferase (EC 2.3.1.87), encoded by At1g32070. Imported from aragem model, gpr from Uniprot

Subsystem: MetaCyc:serotonin and melatonin biosynthesis II